# Nitrogen cycle - Vreelandella neptunia MSP3
KEGG pathway half01310
Organism: Vreelandella neptunia MSP3 (Prokaryotes > Bacteria > other Gammaproteobacteria > Vreelandella)
Projected from a reference pathway through KEGG orthologs, so not all of it need apply to this organism.
Only part of this genome's gene assignments is listed here.
Class: Pathway map

This map is essentially the same as map00910 Nitrogen metabolism, but an emphasis here is how chemical compounds are transformed as a biogeochemical cycle and how different microorganisms are involved in specific transformation processes represented by KEGG module M numbers. They include: nitrogen fixation of converting atmospheric nitrogen to ammonia by diazotrophs, such as Rhizobium and Klebsiella, nitrification or oxidation of ammonia to nitrite and nitrate by denitrifying bacteria, such as Nitrosospira, denitrification or reduction of nitrate ultimately to molecular nitrogen by denitrifying bacteria, such as Pseudomonas, dissimilatory nitrate reduction from nitrate to ammonia by many bacteria including Enterobacteria, and annamox or anaerobic ammonium oxidation for conversion of nitrite and ammonium ion directly to molecular nitrogen by certain Planctomycetota. In the nitrogen cycle, eukaryotes are involved only in the energy-consuming assimilatory nitrate reduction. More details of organism groups responsible for each transformation step can be viewed from Taxonomy mapping.

## Denitrification, nitrate => nitrogen (module M00529, complete in this genome)
1) Nitrate => Nitrite. Nitrite + Acceptor + H2O <=> Nitrate + Reduced acceptor (R00798, EC 1.7.99.-). Catalysed by nitrate reductase / nitrite oxidoreductase, beta subunit: narH (QEN58_08975); assimilatory nitrate reductase catalytic subunit: QEN58_04430; nitrate reductase gamma subunit: narI (QEN58_08985).
2) Nitrite => Nitric oxide. Nitric oxide + H2O + Ferricytochrome c <=> Nitrite + Ferrocytochrome c + H+ (R00783, EC 1.7.2.1). Catalysed by nitrite reductase (NO-forming) / hydroxylamine reductase: QEN58_08835. Alternatively: Nitric oxide + H2O + Oxidized azurin <=> Nitrite + Reduced azurin + H+ (R00785, EC 1.7.2.1). Catalysed by nitrite reductase (NO-forming) / hydroxylamine reductase: QEN58_08835.
3) Nitric oxide => Nitrous oxide. 2 Nitric oxide + 2 Ferrocytochrome c + 2 H+ <=> Nitrous oxide + 2 Ferricytochrome c + H2O (R00294, EC 1.7.2.5). Catalysed by nitric oxide reductase subunit C: QEN58_08875.
4) Nitrous oxide => Nitrogen. Nitrogen + 2 Ferricytochrome c + H2O <=> Nitrous oxide + 2 Ferrocytochrome c + 2 H+ (R02804, EC 1.7.2.4). Catalysed by nitrous-oxide reductase: nosZ (QEN58_08795).

## Dissimilatory nitrate reduction, nitrate => ammonia (module M00530, complete in this genome)
1) Nitrate => Nitrite. Reaction R00798 (narH, QEN58_04430, narI), as in step 1 of module M00529. Alternatively: Nitrate + Hydroquinone <=> Nitrite + Quinone + H2O (R09497, EC 1.7.5.1). Catalysed by nitrate reductase / nitrite oxidoreductase, beta subunit: narH; nitrate reductase gamma subunit: narI.
2) Nitrite => Ammonia. Ammonia + 3 NAD+ + 2 H2O <=> Nitrite + 3 NADH + 3 H+ (R00787, EC 1.7.1.15). Catalysed by nitrite reductase (NADH) large subunit: nirB (QEN58_04420); nitrite reductase (NADH) small subunit: nirD (QEN58_04415).

## Modules complete in this genome
Denitrification, nitrate => nitrogen (M00529)
Dissimilatory nitrate reduction, nitrate => ammonia (M00530)
